One subsystem of Gut microbiome atlas model msp_1193, a genome-scale metabolic model of Dialister pneumosintes (metagenomic species pangenome msp_1193): 3 reactions.
The model file names no subsystems; reactions are grouped by the subsystem or pathway that their identifiers have in BiGG, VMH, KEGG or MetaCyc, so a group may be only a fragment of its pathway.

reaction | equation | compartment | EC | gene rule | PMID
L-Glutamate racemase | L-Glutamate <-> D-Glutamate | cytosol | 5.1.1.3 | - | -
UDP-N-acetylmuramoyl-L-alanine:D-glutamate ligase(ADP-forming) | ATP + D-Glutamate + UDP-N-acetylmuramoyl-L-alanine -> ADP + Phosphate + H+ + UDP-N-acetylmuramoyl-L-alanyl-D-glutamate | cytosol | 6.3.2.9 | - | -
UDP-N-acetylmuramate:L-alanine ligase (ADP-forming) | ATP + L-Alanine + UDP-MurNAc -> ADP + Phosphate + H+ + UDP-N-acetylmuramoyl-L-alanine | cytosol | 6.3.2.8 | - | -

Subsystem: D-Glutamine and D-glutamate metabolism